# Cardiolipin Biosynthesis CL(i-12:0/16:0/i-18:0/18:2(9Z,11Z)) (SMP0235328)

Organism: Homo sapiens
Category: Metabolite Pathway / Metabolic

## Summary
Cardiolipin (CL) is an important component of the inner mitochondrial membrane where it constitutes about 20% of the total lipid composition. It is essential for the optimal function of numerous enzymes that are involved in mitochondrial energy metabolism (Wikipedia). Cardiolipin biosynthesis occurs mainly in the mitochondria, but there also exists an alternative synthesis route for CDP-diacylglycerol that takes place in the endoplasmic reticulum. This second route may supplement this pathway. All membrane-localized enzymes are coloured dark green in the image. First, dihydroxyacetone phosphate (or glycerone phosphate) from glycolysis is used by the cytosolic enzyme glycerol-3-phosphate dehydrogenase [NAD(+)] to synthesize sn-glycerol 3-phosphate. Second, the mitochondrial outer membrane enzyme glycerol-3-phosphate acyltransferase esterifies an acyl-group to the sn-1 position of sn-glycerol 3-phosphate to form 1-acyl-sn-glycerol 3-phosphate (lysophosphatidic acid or LPA). Third, the enzyme 1-acyl-sn-glycerol-3-phosphate acyltransferase converts LPA into phosphatidic acid (PA or 1,2-diacyl-sn-glycerol 3-phosphate) by esterifying an acyl-group to the sn-2 position of the glycerol backbone. PA is then transferred to the inner mitochondrial membrane to continue cardiolipin synthesis. Fourth, magnesium-dependent phosphatidate cytidylyltransferase catalyzes the conversion of PA into CDP-diacylglycerol. Fifth, CDP-diacylglycerol--glycerol-3-phosphate 3-phosphatidyltransferase synthesizes phosphatidylglycerophosphate (PGP). Sixth, phosphatidylglycerophosphatase and protein-tyrosine phosphatase dephosphorylates PGP to form phosphatidylglycerol (PG). Last, cardiolipin synthase catalyzes the synthesis of cardiolipin by transferring a phosphatidyl group from a second CDP-diacylglycerol to PG. It requires a divalent metal cation cofactor.

## Proteins
Glycerol-3-phosphate dehydrogenase [NAD(+)], cytoplasmic (GPD1, P21695); 1-Acyl-sn-glycerol-3-phosphate acyltransferase epsilon (AGPAT5, Q9NUQ2); Phosphatidate cytidylyltransferase 2 (CDS2, O95674); CDP-diacylglycerol--glycerol-3-phosphate 3-phosphatidyltransferase, mitochondrial (PGS1, Q32NB8); Phosphatidylglycerophosphatase and protein-tyrosine phosphatase 1 (PTPMT1, Q8WUK0); Cardiolipin synthase (CRLS1, Q9UJA2); Glycerol-3-phosphate acyltransferase

## Genes in the diagram
GPAM

## Metabolites
CDP-DG(i-18:0/18:2(9Z,11Z)); Coenzyme A; Cytidine monophosphate; Cytidine triphosphate; Dihydroxyacetone phosphate; Glycerol 3-phosphate; Hydrogen Ion; Isododecanoyl-CoA; LysoPA(i-12:0/0:0); NAD; NADH; PG(16:0/16:0); Phosphate; Pyrophosphate; Water

## Reactions among these elements
1. Dihydroxyacetone phosphate + NADH => Glycerol 3-phosphate + NAD; catalysed by Glycerol-3-phosphate dehydrogenase [NAD(+)], cytoplasmic (GPD1)
2. Isododecanoyl-CoA + Glycerol 3-phosphate => Coenzyme A + LysoPA(i-12:0/0:0); catalysed by Glycerol-3-phosphate acyltransferase (GPAM)

## References
PMID 16678169, PMID 21173190, PMID 22409430, PMID 18238778, PMID 24549054, PMID 7772607, PMID 14702039, PMID 17974005